Pathway: Carbon fixation in photosynthetic organisms - Arthrobacter sp. UKPF54-2
KEGG pathway artu00710
Organism: Arthrobacter sp. UKPF54-2 (Prokaryotes > Bacteria > Actinomycetota > Arthrobacter)
Derived from the reference map by orthology, which does not show that the pathway is active here.
Only part of this genome's gene assignments is listed here.
Class: Metabolism > Energy metabolism

Reductive pentose phosphate cycle (Calvin cycle) (module M00165, partly present)
1. CO2 + D-Ribulose 1,5-bisphosphate => 3-Phospho-D-glycerate. Reaction R00024.
2. 3-Phospho-D-glycerate => 3-Phospho-D-glyceroyl phosphate. Reaction R01512.
3. 3-Phospho-D-glyceroyl phosphate => D-Glyceraldehyde 3-phosphate. Reaction R01061 or R01063.
4. D-Glyceraldehyde 3-phosphate => Glycerone phosphate. Reaction R01015.
5. D-Glyceraldehyde 3-phosphate + Glycerone phosphate => D-Fructose 1,6-bisphosphate. D-Fructose 1,6-bisphosphate <=> Glycerone phosphate + D-Glyceraldehyde 3-phosphate (R01068, EC 4.1.2.13). Catalysed by fructose-bisphosphate aldolase, class II: fbaA (E7Y32_03590).
6. D-Fructose 1,6-bisphosphate => D-Fructose 6-phosphate. D-Fructose 1,6-bisphosphate + H2O <=> D-Fructose 6-phosphate + Orthophosphate (R00762, EC 3.1.3.11). Catalysed by fructose-1,6-bisphosphatase II: glpX (E7Y32_00940).
7. D-Fructose 6-phosphate + D-Glyceraldehyde 3-phosphate <=> D-Erythrose 4-phosphate + D-Xylulose 5-phosphate (R01067, EC 2.2.1.1). Catalysed by transketolase: E7Y32_13895.
8. D-Erythrose 4-phosphate + Glycerone phosphate => Sedoheptulose 1,7-bisphosphate. Sedoheptulose 1,7-bisphosphate <=> Glycerone phosphate + D-Erythrose 4-phosphate (R01829, EC 4.1.2.13). Catalysed by fructose-bisphosphate aldolase, class II: fbaA.
9. From the product of step 7: D-Erythrose 4-phosphate + D-Fructose 6-phosphate => Sedoheptulose 7-phosphate + D-Glyceraldehyde 3-phosphate. Sedoheptulose 7-phosphate + D-Glyceraldehyde 3-phosphate <=> D-Erythrose 4-phosphate + D-Fructose 6-phosphate (R08575, EC 2.2.1.2). Catalysed by transaldolase: tal (E7Y32_13900).
10. From the product of step 8: Sedoheptulose 1,7-bisphosphate => Sedoheptulose 7-phosphate. Reaction R01845.
11. Sedoheptulose 7-phosphate + D-Glyceraldehyde 3-phosphate <=> D-Ribose 5-phosphate + D-Xylulose 5-phosphate (R01641, EC 2.2.1.1). Catalysed by transketolase: E7Y32_13895.
12. D-Ribose 5-phosphate <=> D-Ribulose 5-phosphate (R01056, EC 5.3.1.6). Catalysed by ribose 5-phosphate isomerase B: E7Y32_06185.
13. From the product of step 11: D-Xylulose 5-phosphate => D-Ribulose 5-phosphate. D-Ribulose 5-phosphate <=> D-Xylulose 5-phosphate (R01529, EC 5.1.3.1). Catalysed by ribulose-phosphate 3-epimerase: rpe (E7Y32_14675).
14. D-Ribulose 5-phosphate => D-Ribulose 1,5-bisphosphate. Reaction R01523.

Further reactions
* Phosphoenolpyruvate => Oxaloacetate. Orthophosphate + Oxaloacetate <=> H2O + Phosphoenolpyruvate + CO2 (R00345, EC 4.1.1.31). Catalysed by phosphoenolpyruvate carboxylase: E7Y32_03165.
